One subsystem of Carboxydothermus hydrogenoformans Z-2901 SEED model (ModelSEED/ProjectNotebooks), a genome-scale metabolic model of Carboxydothermus hydrogenoformans: 16 reactions and 13 genes.

- H2O + NAD + L-Valine <=> NADH + NH3 + H+ + 3-Methyl-2-oxobutanoate in the cytosol. L-Valine:NAD+ oxidoreductase(deaminating) (EC 1.4.1.9), encoded by peg.247.
- H2O + Acetyl-CoA + 3-Methyl-2-oxobutanoate => CoA + H+ + 2-Isopropylmalate in the cytosol. 3-Carboxy-3-hydroxy-4-methylpentanoate 3-methyl-2-oxobutanoate-lyase (EC 2.3.3.13), encoded by (peg.1088) or (peg.1092).
- 2-Isopropylmalate <=> H2O + 2-Isopropylmaleate in the cytosol. 2-Isopropylmalate hydro-lyase (EC 4.2.1.33), encoded by (peg.1089 and peg.1090) or (peg.1152 and peg.1153).
- 3-Isopropylmalate <=> H2O + 2-Isopropylmaleate in the cytosol. 3-Isopropylmalate hydro-lyase (EC 4.2.1.33), encoded by (peg.1089 and peg.1090) or (peg.1152 and peg.1153).
- NAD + 3-Isopropylmalate <=> NADH + H+ + 2-isopropyl-3-oxosuccinate in the cytosol. 3-Isopropylmalate:NAD+ oxidoreductase (EC 1.1.1.85), encoded by peg.1091.
- H2O + NAD + L-Isoleucine <=> NADH + NH3 + H+ + 3MOP in the cytosol. L-Isoleucine:NAD+ oxidoreductase(deaminating) (EC 1.4.1.9), encoded by peg.247.
- NADP + 2,3-Dihydroxy-3-methylvalerate <=> NADPH + H+ + (R)-3-Hydroxy-3-methyl-2-oxopentanoate in the cytosol. (R)-2,3-Dihydroxy-3-methylpentanoate:NADP+ oxidoreductase (EC 1.1.1.86), encoded by peg.1086.
- 2-Aceto-2-hydroxybutanoate <=> (R)-3-Hydroxy-3-methyl-2-oxopentanoate in the cytosol. (S)-2-Aceto-2-hydroxybutanoate:NADP+ oxidoreductase (isomerizing) (EC 1.1.1.86), encoded by peg.1086.
- ALCTT <=> 2-Oxo-3-hydroxyisovalerate in the cytosol. 2-Acetolactate methylmutase (EC 5.4.99.3), encoded by peg.1086.
- NADP + 2,3-Dihydroxy-isovalerate <=> NADPH + H+ + 2-Oxo-3-hydroxyisovalerate in the cytosol. (R)-2,3-Dihydroxy-3-methylbutanoate:NADP+ oxidoreductase (EC 1.1.1.86), encoded by peg.1086.
- L-Threonine => NH3 + 2-Oxobutyrate in the cytosol. L-threonine ammonia-lyase (EC 4.3.1.19), encoded by (peg.1010) or (peg.1607).
- 2-Oxobutyrate + 2-Hydroxyethyl-ThPP <=> TPP + 2-Aceto-2-hydroxybutanoate in the cytosol. (S)-2-Aceto-2-hydroxybutanoate pyruvate-lyase (carboxylating) (EC 2.2.1.6), encoded by peg.1680.
- Pyruvate + TPP + H+ => CO2 + 2-Hydroxyethyl-ThPP in the cytosol. pyruvate:thiamin diphosphate acetaldehydetransferase (EC 1.2.4.1), encoded by peg.1680.
- TPP + ALCTT <=> Pyruvate + 2-Hydroxyethyl-ThPP in the cytosol. 2-Acetolactate pyruvate-lyase (carboxylating) (EC 2.2.1.6), encoded by peg.1680.
- 2,3-Dihydroxy-isovalerate => H2O + 3-Methyl-2-oxobutanoate in the cytosol. 2,3-Dihydroxy-3-methylbutanoate hydro-lyase (EC 4.2.1.9), encoded by peg.1083.
- 2,3-Dihydroxy-3-methylvalerate => H2O + 3MOP in the cytosol. (R)-2,3-Dihydroxy-3-methylpentanoate hydro-lyase (EC 4.2.1.9), encoded by peg.1083.

Genes: peg.247, peg.1680, peg.1089, peg.1090, peg.1152, peg.1153, peg.1091, peg.1088, peg.1092, peg.1086, peg.1010, peg.1607, peg.1083

Subsystem: Branched-Chain Amino Acid Biosynthesis